SRR9275238.asm1 (Gibbons-Lab/2021_microbiome_course_data): Amino Acid Metabolism
Organism: an organism or community that the file does not name
40 reactions and 24 genes.
The model file names no subsystems; reactions are grouped by the subsystem or pathway that their identifiers have in BiGG, VMH, KEGG or MetaCyc, so a group may be only a fragment of its pathway.

reaction | equation | compartment | EC | gene rule | PMID
2-Acetolactate methylmutase | (S)-2-Acetolactate => 2-Oxo-3-hydroxyisovalerate | cytosol | - | k141_50_60 | -
(R)-2,3-Dihydroxy-3-methylbutanoate:NADP+ oxidoreductase | (R)-2,3-Dihydroxy-3-methylbutanoate + NADP+ <=> 2-Oxo-3-hydroxyisovalerate + H+ + NADPH | cytosol | - | k141_50_60 | -
2 methylbutanal dehydrogenase acid forming | 2 methylbutyraldehyde + H2O + NAD+ <=> 2 methyl butanoic acid + 2 H+ + NADH | cytosol | - | - | -
Acetolactate synthase | (S)-2-Acetolactate + Thiamine diphosphate <=> Hydroxy ethyl Thiamin diphosphate + Pyruvate | cytosol | 2.2.1.6 | k141_0_186 | -
O3-Acetyl-L-serine acetate-lyase (adding hydrogen sulfide) | O-Acetyl-L-serine + Reduced thioredoxin + Thiosulfate => Acetate + L-Cysteine + Sulfite + Oxidized thioredoxin + H+ | cytosol | - | k141_28_11 | -
Aspartate transaminase | 2-Oxoglutarate + L-Cysteine => L-Glutamate + Mercaptopyruvate | cytosol | - | k141_6_51 | -
Aminopeptidase | Ala L glu L + H2O <=> L-Alanine + L-Glutamate | cytosol | - | k141_14_77 | -
L-alanine dehydrogenase | L-Alanine + H2O + NAD+ => H+ + NADH + Ammonium + Pyruvate | cytosol | 1.4.1.1 | k141_53_7 | -
Aminopeptidase | Ala L asp L + H2O <=> L-Alanine + L-Aspartate | cytosol | - | k141_14_77 | -
Aminopeptidase | H2O + H+ + Met L ala L C8H16N2O3S <=> L-Alanine + L-Methionine | cytosol | - | k141_14_77 | -
Aminopeptidase | Gly asp L + H2O <=> L-Aspartate + Glycine | cytosol | - | k141_14_77 | -
Argininosuccinate synthase, reversible | L-Aspartate + ATP + L-Citrulline => AMP + N(omega)-(L-Arginino)succinate + Diphosphate + H+ | cytosol | - | k141_12_29 | -
Aminopeptidase | Gly asn L + H2O <=> L-Asparagine + Glycine | cytosol | - | k141_14_77 | -
Aminopeptidase | Gly glu L + H2O <=> L-Glutamate + Glycine | cytosol | - | k141_14_77 | -
Ornithine transacetylase | N2-Acetyl-L-ornithine + L-Glutamate <=> N-Acetyl-L-glutamate + Ornithine | cytosol | 2.3.1.35 | k141_12_24 | -
Ornithine carbamoyltransferase | Carbamoyl phosphate + Ornithine <=> L-Citrulline + H+ + Phosphate | cytosol | - | k141_12_27 | -
Aminopeptidase | Gly pro L C7H12N2O3 + H2O => Glycine + H+ + L-Proline | cytosol | - | k141_14_77 | -
Aminopeptidase | H2O + Proline-histidine-glutamine tripeptide => L-Glutamate + L-Histidine + L-Proline | cytosol | - | k141_14_77 | -
Aminopeptidase | H2O + Serine-glutamine-glycine tripeptide => L-Glutamate + Glycine + L-Serine | cytosol | - | k141_14_77 | -
Carbamoyl-phosphate synthase (glutamine-hydrolysing) | 2 ATP + L-Glutamine + H2O + Bicarbonate => 2 ADP + Carbamoyl phosphate + L-Glutamate + 2 H+ + Phosphate | cytosol | - | k141_7_26 and k141_7_27 | -
Chorismate synthase | 5-O-(1-Carboxyvinyl)-3-phosphoshikimate => Chorismate + Phosphate | cytosol | - | k141_53_28 | -
Cystathionine gamma-lyase | O-Acetyl-L-serine + L-Homocysteine => Acetate + L-Cystathionine + H+ | cytosol | - | k141_28_10 | -
3-dehydroquinate synthase | 2-Dehydro-3-deoxy-D-arabino-heptonate 7-phosphate => 3-Dehydroquinate + Phosphate | cytosol | - | k141_53_27 | -
Homoserine kinase | ATP + L-Homoserine => ADP + O-Phospho-L-homoserine + H+ | cytosol | - | k141_6_40 | -
3-isopropylmalate dehydrogenase | 3-Carboxy-2-hydroxy-4-methylpentanoate + NAD+ => (2S)-2-isopropyl-3-oxosuccinate + H+ + NADH | cytosol | - | k141_45_44 | -
(2S)-2-isopropyl-3-oxosuccinate decarboxylation (spontaneous) | (2S)-2-isopropyl-3-oxosuccinate + H+ => 4-Methyl-2-oxopentanoate + CO2 | cytosol | - | - | -
L-Histidinol NAD oxidoreductase | L-Histidinol + NAD+ => H+ + L-Histidinal + NADH | cytosol | - | k141_36_35 | -
L-Histidinal NAD oxidoreductase | H2O + L-Histidinal + NAD+ => 2 H+ + L-Histidine + NADH | cytosol | - | k141_36_35 | -
5-methyltetrahydropteroyltriglutamate methyltransferase | S-Adenosyl-L-homocysteine + H+ + 5 Methyltetrahydropteroyltri L glutamate C25H36N8O12 <=> S-Adenosyl-L-methionine + Tetrahydropteroyltri L glutamate C24H34N8O12 | cytosol | - | k141_23_6 | -
Pyridoxal-5-phosphate synthase | Glyceraldehyde 3-phosphate + L-Glutamine + Alpha-D-Ribose 5-phosphate => L-Glutamate + 3 H2O + H+ + Phosphate + Pyridoxal 5'-phosphate | cytosol | - | k141_9_3 and k141_9_4 | -
Pyridoxal-5-phosphate synthase | Glyceraldehyde 3-phosphate + L-Glutamine + D-Ribulose 5-phosphate => L-Glutamate + 3 H2O + H+ + Phosphate + Pyridoxal 5'-phosphate | cytosol | - | k141_9_3 | -
Phosphoribosyl-ATP pyrophosphatase | H2O + 1-(5-Phosphoribosyl)-ATP => Diphosphate + 1-(5-Phosphoribosyl)-AMP + H+ | cytosol | - | k141_32_10 | -
2 oxobutanoyl coa phosphotransacetylation | 2-Methylbutanoyl-CoA + Phosphate => 2 methylbutanoyl p + CoA | cytosol | - | k141_60_70 | -
2 methylbutanoyl p acyl kinase | 2 methylbutanoyl p + ADP => 2 methyl butanoic acid + ATP | cytosol | - | k141_60_71 | -
Isovaleryl coa phosphotransacetylation | Isovaleryl-CoA + Phosphate => CoA + Isovaleryl phosphate | cytosol | - | k141_60_70 | -
Isovaleryl p acyl kinase | ADP + Isovaleryl phosphate => 3 methylbutanoic acid + ATP | cytosol | - | k141_60_71 | -
Isobutyryl phosphotransacetylase | Isobutyryl-CoA + Phosphate => CoA + Isobutyryl phosphate | cytosol | - | k141_60_70 | -
Isobutyryl p acyl kinase | ADP + Isobutyryl phosphate => 2 methylpropanoic acid + ATP | cytosol | - | k141_60_71 | -
2 methylpropanoic acid transport H symport | 2 methylpropanoic acid [cytosol] + H+ [cytosol] <=> 2 methylpropanoic acid [extracellular space] + H+ [extracellular space] | several | - | - | -
Phospho-threonine phosphatase | H2O + L-Threonine O-3-phosphate <=> Phosphate + L-Threonine | cytosol | - | k141_55_21 | -